One subsystem of AGORA2 Escherichia coli ATCC 8739, a genome-scale metabolic model of Escherichia coli ATCC 8739, version 2.01: 36 reactions and 41 genes.

1. 2-Aryl-2-methylmalonate carboxy-lyase
   2-Aryl-2-methylmalonate + proton <-> 2-Arylpropionate + Carbon dioxide  (cytosol)
   Genes: WP_001283501.1 or ECOLC_RS06975

2. alcophosphamide:NAD+ oxidoreductase
   Aldophosphamide + proton + Nicotinamide adenine dinucleotide - reduced <-> Alcophosphamide + Nicotinamide adenine dinucleotide  (cytosol)
   Genes: WP_000855625.1 or WP_001058802.1 or ECOLC_RS22290 or WP_000645192.1 or ECOLC_RS00645 or ECOLC_RS11670 or ECOLC_RS17715 or ECOLC_RS12785 or ECOLC_RS20165

3. 2-carboxybenzaldehyde dehydrogenase
   Water + Nicotinamide adenine dinucleotide + o-Formylbenzoic acid <-> 2 proton + Nicotinamide adenine dinucleotide - reduced + Phthalate  (cytosol)
   Genes: WP_000799956.1 or ECOLC_RS01495

4. Cyclohexylamine:oxygen oxidoreductase (deaminating)
   Cyclohexylamine + Water + O2 -> Cyclohexanone + Hydrogen peroxide + Ammonium  (cytosol)
   Genes: ECOLC_RS05930 or WP_001094489.1

5. (1-Hydroxycyclohexan-1-yl)acetyl-CoA cyclohexanone-lyase
   (1-Hydroxycyclohexan-1-yl)acetyl-CoA <-> Acetyl-CoA + Cyclohexanone + proton  (cytosol)
   Genes: WP_001013499.1 or ECOLC_RS17585

6. cis-3-Chloro-2-propene-1-ol:NAD+ oxidoreductase
   cis-3-Chloro-2-propene-1-ol + Nicotinamide adenine dinucleotide <-> cis-3-Chloroallyl aldehyde + proton + Nicotinamide adenine dinucleotide - reduced  (cytosol)
   Genes: WP_000645192.1 or ECOLC_RS22290 or ECOLC_RS00645 or WP_001058802.1 or WP_000855625.1 or ECOLC_RS12785 or ECOLC_RS20165 or ECOLC_RS17715 or ECOLC_RS11670

7. Cephalosporin-C acetylhdrolase
   Cephalosporin C + Water <-> Acetate + Deacetylcephalosporin C + proton  (cytosol)
   Genes: WP_012304928.1

8. Malonyl-CoA:3,4-dichloroaniline N-malonyltransferase
   3,4-Dichloroaniline + Malonyl-CoA <-> N-(3,4-Dichlorophenyl)-malonamate + Coenzyme A  (cytosol)
   Genes: ECOLC_RS11745 or WP_000187896.1

9. Dichloromethane chloride-lyase (chloride-hydrolysing)
   Dichloromethane + Water <-> 2 Hydrochloric Acid + formaldehyde  (cytosol)
   Genes: WP_000281680.1 or ECOLC_RS22655 or ECOLC_RS03420

10. formaldehyde:NAD+ oxidoreductase (mycothiol-formylating)
   formaldehyde + Mycothiol + Nicotinamide adenine dinucleotide <-> proton + Nicotinamide adenine dinucleotide - reduced + S-Formylmycothiol  (cytosol)
   Genes: ECOLC_RS01495 or WP_000799956.1

11. 5,6-dihydro-5-fluorouracil amidohydrolase
   5,6-Dihydro-5-fluorouracil + Water <-> alpha-Fluoro-beta-ureidopropionic acid + proton  (cytosol)
   Genes: ECOLC_RS20760

12. 5-deoxy-5-fluorocytidine aminohydrolase
   5-Deoxy-5-fluorocytidine + Water + proton <-> 5-Deoxy-5-fluorouridine + Ammonium  (cytosol)
   Genes: ECOLC_RS16645

13. N-Formimino-L-aspartate iminohydrolase
   Water + N-Formimino-L-aspartate <-> N-Formyl-L-aspartate + Ammonium  (cytosol)
   Genes: ECOLC_RS16720

14. ATP:5-fluorodeoxyuridine 5-phosphotransferase
   5-Fluorodeoxyuridine + ATP <-> 5-Fluorodeoxyuridine monophosphate + ADP  (cytosol)
   Genes: WP_001173676.1

15. ATP:5-fluorouridine 5-phosphotransferase
   5-Fluorouridine + ATP <-> 5-Fluorouridine monophosphate + ADP  (cytosol)
   Genes: ECOLC_RS04865 or WP_000808391.1

16. 5-fluorouridine monophosphate:diphosphate phospho-alpha-D-ribosyl-transferase
   5-Fluorouracil + proton + 5-Phospho-alpha-D-ribose 1-diphosphate <-> 5-Fluorouridine monophosphate + Diphosphate  (cytosol)
   Genes: WP_000334220.1 or ECOLC_RS07200

17. ATP:guanidinoethyyl-methyl-phosphate phosphotransferase
   ATP + Guanidinoethyl methyl phosphate <-> ADP + proton + N-Phosphoguanidinoethyl methyl phosphate  (cytosol)
   Genes: WP_000529576.1 or ECOLC_RS06320

18. 4-Hydroxybenzoylformate carboxy-lyase
   4-Hydroxybenzoylformate + proton <-> 4-Hydroxybenzaldehyde (iJN746) + Carbon dioxide  (cytosol)
   Genes: ECOLC_RS09855

19. Trichloroethanol:NAD+ Oxidoreductase, EC 1.1.1.1
   Chloral Hydrate + proton + Nicotinamide adenine dinucleotide - reduced -> Trichloroethanol + Water + Nicotinamide adenine dinucleotide  (cytosol)
   Genes: WP_000855625.1 or WP_001058802.1 or WP_000645192.1 or ECOLC_RS22290 or ECOLC_RS00645 or ECOLC_RS17715 or ECOLC_RS11670 or ECOLC_RS12785 or ECOLC_RS20165

20. 4-Hydroxymethylsalicylaldehyde: NAD+ Oxidoreductase
   2-Hydroxy-4-hydroxymethyl-benzaldehyde + Water + Nicotinamide adenine dinucleotide <-> 4-Hydroxymethylsalicylate + 2 proton + Nicotinamide adenine dinucleotide - reduced  (cytosol)
   Genes: ECOLC_RS01495 or WP_000799956.1

21. 1-Hydroxy-2-naphthaldehyde: NAD+ Oxidoreductase
   1-Hydroxy-2-naphthaldehyde + Water + Nicotinamide adenine dinucleotide <-> 1-Hydroxy-2-naphthoate + 2 proton + Nicotinamide adenine dinucleotide - reduced  (cytosol)
   Genes: ECOLC_RS01495 or WP_000799956.1

22. 2-hydroxy-6-oxocyclohexane-1-carbonyl-CoA hydrolase (decyclizing)
   6-Oxo-2-hydroxycyclohexane-1-carboxyl-CoA + Water <-> 3-Hydroxypimelyl-CoA + proton  (cytosol)
   Genes: ECOLC_RS07995 or ECOLC_RS17570

23. 4-hydroxy-5-phenyltetrahydro-1,3-oxazin-2-one:NAD+ oxidoreductase
   4-Hydroxy-5-phenyltetrahydro-1,3-oxazin-2-one + Nicotinamide adenine dinucleotide <-> 5-Phenyl-1,3-oxazinane-2,4-dione + proton + Nicotinamide adenine dinucleotide - reduced  (cytosol)
   Genes: ECOLC_RS22290 or WP_000645192.1 or ECOLC_RS00645 or WP_001058802.1 or WP_000855625.1 or ECOLC_RS20165 or ECOLC_RS12785 or ECOLC_RS11670 or ECOLC_RS17715

24. 3-Isopropylbut-3-enoyl-CoA thioesterase
   3-Isopropylbut-3-enoyl-CoA + Water <-> 3-Isopropylbut-3-enoic acid + Coenzyme A + 2 proton  (cytosol)
   Genes: ECOLC_RS07995 or ECOLC_RS17570

25. 2-Ketocyclohexane-1-carboxyl-CoA Hydrolase
   2-Oxocyclohexane-1-carbonyl-CoA + Water <-> 2 proton + Pimeloyl-CoA  (cytosol)
   Genes: ECOLC_RS07995 or ECOLC_RS17570

26. ATP:5-methyldeoxycytidine-5-phosphate phosphotransferase
   ATP + Deoxy-5-methylcytidylate <-> 5-Methyldeoxycytidine diphosphate + ADP  (cytosol)
   Genes: WP_000224573.1

27. 3-Methylsalicylaldehyde: NAD+ Oxidoreductase
   Water + 2-Hydroxy-3-methylbenzaldehyde + Nicotinamide adenine dinucleotide <-> 3-Methylsalicylate + 2 proton + Nicotinamide adenine dinucleotide - reduced  (cytosol)
   Genes: ECOLC_RS01495 or WP_000799956.1

28. 1-Naphthaldehyde: NAD+ Oxidoreductase
   1-Naphthaldehyde + Water + Nicotinamide adenine dinucleotide <-> alpha-Naphthoic acid + 2 proton + Nicotinamide adenine dinucleotide - reduced  (cytosol)
   Genes: ECOLC_RS01495 or WP_000799956.1

29. 2-Naphthaldehyde: NAD+ Oxidoreductase
   2-Naphthaldehyde + Water + Nicotinamide adenine dinucleotide <-> beta-Naphthoic acid + 2 proton + Nicotinamide adenine dinucleotide - reduced  (cytosol)
   Genes: WP_000799956.1 or ECOLC_RS01495

30. Penicillin hydrolase
   Water + Penicillin <-> proton + Penicilloic acid  (cytosol)
   Genes: ECOLC_RS20760

31. Pentanamide amidohydrolase
   Water + Pentanamide <-> Valeric Acid + Ammonium  (cytosol)
   Genes: WP_000912724.1

32. Penicillin G Hydrolase
   Water + Penicillin G -> Benzylpenicilloic acid + proton  (cytosol)
   Genes: ECOLC_RS20760

33. 2-phenyl-1,3-propanediol monocarbamate:NAD+ oxidoreductase
   2-Phenyl-1,3-propanediol monocarbamate + Nicotinamide adenine dinucleotide <-> 3-Carbamoyl-2-phenylpropionaldehyde + proton + Nicotinamide adenine dinucleotide - reduced  (cytosol)
   Genes: ECOLC_RS12785 or ECOLC_RS20165 or ECOLC_RS17715 or ECOLC_RS11670 or ECOLC_RS00645 or WP_000645192.1 or ECOLC_RS22290 or WP_001058802.1 or WP_000855625.1

34. trans-3-Chloro-2-propene-1-ol:NAD+ oxidoreductase
   Nicotinamide adenine dinucleotide + trans-3-Chloro-2-propene-1-ol <-> proton + Nicotinamide adenine dinucleotide - reduced + trans-3-Chloroallyl aldehyde  (cytosol)
   Genes: ECOLC_RS20165 or ECOLC_RS12785 or ECOLC_RS17715 or ECOLC_RS11670 or ECOLC_RS00645 or ECOLC_RS22290 or WP_000645192.1 or WP_001058802.1 or WP_000855625.1

35. 6-thioinosine 5-monophosphate:NAD+ oxidoreductase
   6-Thioinosine 5-monophosphate + Water + Nicotinamide adenine dinucleotide <-> 6-Thioxanthine 5-monophosphate + proton + Nicotinamide adenine dinucleotide - reduced  (cytosol)
   Genes: WP_001299507.1

36. ATP:viomycin O-phosphotransferase
   ATP + Viomycin <-> ADP + proton + O-Phosphoviomycin  (cytosol)
   Genes: WP_000002907.1 or ECOLC_RS21425

Genes: WP_001283501.1, ECOLC_RS06975, WP_000855625.1, WP_001058802.1, ECOLC_RS22290, WP_000645192.1, ECOLC_RS00645, ECOLC_RS11670, ECOLC_RS17715, ECOLC_RS12785, ECOLC_RS20165, WP_000799956.1, ECOLC_RS01495, ECOLC_RS05930, WP_001094489.1, WP_012304928.1, ECOLC_RS11745, WP_000187896.1, WP_000281680.1, ECOLC_RS22655, ECOLC_RS03420, ECOLC_RS20760, ECOLC_RS16645, ECOLC_RS16720, WP_001173676.1, ECOLC_RS04865, WP_000808391.1, WP_000334220.1, ECOLC_RS07200, WP_000529576.1, ECOLC_RS06320, ECOLC_RS09855, WP_001013499.1, ECOLC_RS17585, ECOLC_RS07995, ECOLC_RS17570, WP_000224573.1, WP_000912724.1, WP_001299507.1, WP_000002907.1, ECOLC_RS21425

Subsystem: Xenobiotics metabolism